Organism: Homo sapiens
Category: Metabolic

Summary:
A triglyceride (TG, triacylglycerol, TAG, or triacylglyceride) is an ester derived from glycerol and three fatty acids. Triglycerides are the main constituents of body fat in humans and other animals, as well as vegetable fat. They are also present in the blood to enable the bidirectional transference of adipose fat and blood glucose from the liver, and are a major component of human skin oils. (Wikipedia) De novo biosynthesis of triglycerides is also known as the phosphatidic acid pathway, and it is mainly associated with the liver and adipose tissue. All membrane-localized enzymes are coloured dark green in the image. First, dihydroxyacetone phosphate (or glycerone phosphate) from glycolysis is used by the cytosolic enzyme glycerol-3-phosphate dehydrogenase [NAD(+)] to synthesize sn-glycerol 3-phosphate. Second, the mitochondrial outer membrane enzyme glycerol-3-phosphate acyltransferase esterifies an acyl-group to the sn-1 position of sn-glycerol 3-phosphate to form 1-acyl-sn-glycerol 3-phosphate (lysophosphatidic acid or LPA). The next three steps are localized to the endoplasmic reticulum membrane. The enzyme 1-acyl-sn-glycerol-3-phosphate acyltransferase converts LPA into phosphatidic acid (1,2-diacyl-sn-glycerol 3-phosphate) by esterifying an acyl-group to the sn-2 position of the glycerol backbone. Next, magnesium-dependent phosphatidate phosphatase catalyzes the conversion of phosphatidic acid into diacylglycerol. Last, the enzyme diacylglycerol O-acyltransferase synthesizes triacylglycerol from diacylglycerol and a fatty acyl-CoA.

Proteins:
Glycerol-3-phosphate acyltransferase 1, mitochondrial (GPAM, Q9HCL2); Glycerol-3-phosphate dehydrogenase [NAD(+)], cytoplasmic (GPD1, P21695); 1-acyl-sn-glycerol-3-phosphate acyltransferase alpha (AGPAT1, Q99943); Diacylglycerol O-acyltransferase 1 (DGAT1, O75907); Phosphatidate phosphatase LPIN1 (LPIN1, Q14693)

Metabolites:
Anteisopentadecanoyl-CoA; Coenzyme A; DG(i-24:0/i-16:0/0:0); Dihydroxyacetone phosphate; Glycerol 3-phosphate; Hydrogen Ion; Isohexadecanoyl-CoA; Isotetracosanoyl-CoA; LPA(i-24:0/0:0); NAD; NADH; PA(i-24:0/i-16:0); Phosphate; TG(i-24:0/i-16:0/a-15:0); Water

Reactions and transport:
1. NADH + Dihydroxyacetone phosphate + Hydrogen Ion => NAD + Glycerol 3-phosphate; catalysed by Glycerol-3-phosphate dehydrogenase [NAD(+)], cytoplasmic (GPD1)
2. Isotetracosanoyl-CoA + Glycerol 3-phosphate => Coenzyme A + LPA(i-24:0/0:0); catalysed by Glycerol-3-phosphate acyltransferase 1, mitochondrial (GPAM)
3. Isohexadecanoyl-CoA + LPA(i-24:0/0:0) => Coenzyme A + PA(i-24:0/i-16:0); catalysed by 1-acyl-sn-glycerol-3-phosphate acyltransferase alpha (AGPAT1)
4. Water + PA(i-24:0/i-16:0) => DG(i-24:0/i-16:0/0:0) + Phosphate; catalysed by Phosphatidate phosphatase LPIN1 (LPIN1)
5. Anteisopentadecanoyl-CoA + DG(i-24:0/i-16:0/0:0) => Coenzyme A + TG(i-24:0/i-16:0/a-15:0); catalysed by Diacylglycerol O-acyltransferase 1 (DGAT1)

Linked pathways:
Glycolysis via Dihydroxyacetone phosphate

References:
PMID 18238778, PMID 21873652, PMID 16214399, PMID 8944226, PMID 24549054, PMID 7772607, PMID 14702039, PMID 17974005

Pathway: De Novo Triacylglycerol Biosynthesis TG(i-24:0/i-16:0/a-15:0) (SMP0043103, PW044007)